One subsystem of AGORA2 Escherichia coli 90 2281, a genome-scale metabolic model of Escherichia coli 90 2281, version 2.01: 3 reactions and 7 genes.

1. 3-Sulfoalanine Carboxy-Lyase, EC 4.1.1.15, 4.1.1.29
   L-cysteate(1-) + H+ => CO2 + Taurine  (cytosol)
   Genes: WP_000978640.1 or WP_001295380.1

2. L-arginine:taurine amidinotransferase
   L-arginine + Taurine <=> Ornithine + Taurocyamine  (cytosol)
   Genes: BC09_RS19165 or BC09_RS01580 or BC09_RS09015 or BC09_RS23515

3. Hypotaurine:NAD+ Oxidoreductase
   H2O + Hypotaurine + NAD+ <=> H+ + NADH + Taurine  (cytosol)
   Genes: WP_000160811.1

Subsystem: Taurine and hypotaurine metabolism